One subsystem of EMBL GEMs Brochothrix thermosphacta DSM 20171 FSL F6 1036, a genome-scale metabolic model of Brochothrix thermosphacta DSM 20171 FSL F6 1036: 4 reactions and 3 genes.
The model file names no subsystems; reactions are grouped by the subsystem or pathway that their identifiers have in BiGG, VMH, KEGG or MetaCyc, so a group may be only a fragment of its pathway.

1. DCMP deaminase, EC 3.5.4.12
   DCMP + H+ + H2O ⇌ DUMP + Ammonium  (cytosol)
   Genes: BFC19_RS02970 [WP_080712890_1]

2. Pyrimidine-nucleoside phosphorylase (cytosine), EC 2.4.2.2
   Cytosine + Alpha-D-Ribose 1-phosphate → Cytidine + Phosphate  (cytosol)
   Genes: WP_029092622.1

3. ITP:cytidine 5'-phosphotransferase, EC 2.7.1.48
   Cytidine + ITP → CMP + H+ + IDP  (cytosol)
   Genes: udk [WP_029091233_1]

4. Uridine kinase (ITP:Uridine), EC 2.7.1.48
   ITP + Uridine → H+ + IDP + UMP  (cytosol)
   Genes: udk [WP_029091233_1]

Genes: BFC19_RS02970, udk, WP_029092622.1

Subsystem: Pyrimidine metabolism